A KEGG organism pathway
Organism: Chlamydia trachomatis RC-J/971 (Prokaryotes > Bacteria > Chlamydiota > Chlamydia)
Genes are placed on KEGG's reference pathway by orthology. The organism may not use every step.

Reaction sequence 1
Step 1: ADP => dADP. dADP + Thioredoxin disulfide + H2O <=> Thioredoxin + ADP (R02017, EC 1.17.4.1). Catalysed by ribonucleoside-diphosphate reductase alpha chain: CTRC971_04415; ribonucleoside-diphosphate reductase beta chain: CTRC971_04420.
Step 2: dADP <=> dATP. ATP + dADP <=> ADP + dATP (R01137, EC 2.7.4.6). Catalysed by nucleoside-diphosphate kinase: ndk (CTRC971_02645).
Step 3: New starting compound: GDP => dGDP. dGDP + Thioredoxin disulfide + H2O <=> GDP + Thioredoxin (R02019, EC 1.17.4.1). Catalysed by ribonucleoside-diphosphate reductase alpha chain: CTRC971_04415; ribonucleoside-diphosphate reductase beta chain: CTRC971_04420.
Step 4: dGDP <=> dGTP. ATP + dGDP <=> ADP + dGTP (R01857, EC 2.7.4.6). Catalysed by nucleoside-diphosphate kinase: ndk.
Step 5: New starting compound: CDP => dCDP. dCDP + Thioredoxin disulfide + H2O <=> Thioredoxin + CDP (R02024, EC 1.17.4.1). Catalysed by ribonucleoside-diphosphate reductase alpha chain: CTRC971_04415; ribonucleoside-diphosphate reductase beta chain: CTRC971_04420.
Step 6: dCDP <=> dCTP. ATP + dCDP <=> ADP + dCTP (R02326, EC 2.7.4.6). Catalysed by nucleoside-diphosphate kinase: ndk.
Step 7: New starting compound: UDP <=> dUDP. dUDP + Thioredoxin disulfide + H2O <=> Thioredoxin + UDP (R02018, EC 1.17.4.1). Catalysed by ribonucleoside-diphosphate reductase alpha chain: CTRC971_04415; ribonucleoside-diphosphate reductase beta chain: CTRC971_04420.
Step 8: dUDP <=> dUTP. ATP + dUDP <=> ADP + dUTP (R02331, EC 2.7.4.6). Catalysed by nucleoside-diphosphate kinase: ndk.

Reaction sequence 2
Step 1: UMP <=> UDP. ATP + UMP <=> ADP + UDP (R00158, EC 2.7.4.22). Catalysed by uridylate kinase: pyrH (CTRC971_03590).
Step 2: UDP <=> UTP. ATP + UDP <=> ADP + UTP (R00156, EC 2.7.4.6). Catalysed by nucleoside-diphosphate kinase: ndk.
Step 3: UTP => CTP. ATP + UTP + Ammonia <=> ADP + Orthophosphate + CTP (R00571, EC 6.3.4.2). Catalysed by CTP synthase: pyrG (CTRC971_00945). Alternatively: ATP + UTP + L-Glutamine + H2O <=> ADP + Orthophosphate + CTP + L-Glutamate (R00573, EC 6.3.4.2). Catalysed by CTP synthase: pyrG.
Step 4: CTP <=> CDP. ATP + CDP <=> ADP + CTP (R00570, EC 2.7.4.6). Catalysed by nucleoside-diphosphate kinase: ndk.

Reaction sequence 3 (genes listed for only part of it)
Step 1: UDP <=> dUDP. Reaction R02018 (CTRC971_04415, CTRC971_04420), as in step 7 of reaction sequence 1.
Step 2: dUDP <=> dUTP. Reaction R02331 (ndk), as in step 8 of reaction sequence 1.
Step 3: dUTP => dUMP. dUTP + H2O <=> dUMP + Diphosphate (R02100, EC 3.6.1.23). Catalysed by dUTP diphosphatase: dut (CTRC971_01500).
Step 4: dUMP => dTMP. Reaction R02101 or R06613. No gene is listed for this step.
Step 5: dTMP => dTDP. ATP + dTMP <=> ADP + dTDP (R02094, EC 2.7.4.9). Catalysed by dTMP kinase: tmk (CTRC971_00970).
Step 6: dTDP <=> dTTP. ATP + dTDP <=> ADP + dTTP (R02093, EC 2.7.4.6). Catalysed by nucleoside-diphosphate kinase: ndk.

Reaction sequence 4 (genes listed for only part of it)
Step 1: AMP => IMP. Reaction R00181. No gene is listed for this step.
Step 2: IMP => Inosine. IMP + H2O <=> Inosine + Orthophosphate (R01126, EC 3.1.3.5). Catalysed by 5'/3'-nucleotidase: surE (CTRC971_01120).
Step 3: From the substrate of step 1: AMP => Adenosine. AMP + H2O <=> Adenosine + Orthophosphate (R00183, EC 3.1.3.5). Catalysed by 5'/3'-nucleotidase: surE.
Step 4: Adenosine => Inosine. Adenosine + H2O <=> Inosine + Ammonia (R01560, EC 3.5.4.4). Catalysed by purine-nucleoside/S-methyl-5'-thioadenosine phosphorylase / adenosine deaminase: CTRC971_00305.
Step 5: Inosine <=> Hypoxanthine. Inosine + Orthophosphate <=> Hypoxanthine + alpha-D-Ribose 1-phosphate (R01863, EC 2.4.2.1). Catalysed by purine-nucleoside/S-methyl-5'-thioadenosine phosphorylase / adenosine deaminase: CTRC971_00305.
Step 6: Hypoxanthine => Xanthine. Reaction R01768 or R01769. No gene is listed for this step.
Step 7: Xanthine => Urate. Reaction R02103 or R02107. No gene is listed for this step.

Reaction sequence 5 (genes listed for only part of it)
Step 1: IMP => N6-(1,2-Dicarboxyethyl)-AMP. Reaction R01135. No gene is listed for this step.
Step 2: N6-(1,2-Dicarboxyethyl)-AMP => AMP. Reaction R01083. No gene is listed for this step.
Step 3: AMP <=> ADP. ATP + AMP <=> 2 ADP (R00127, EC 2.7.4.3). Catalysed by adenylate kinase: adk (CTRC971_00675).
Step 4: ADP <=> ATP. ATP + NDP <=> ADP + Nucleoside triphosphate (R00331, EC 2.7.4.6). Catalysed by nucleoside-diphosphate kinase: ndk.

Reaction sequence 6 (genes listed for only part of it)
Step 1: IMP => Xanthosine 5'-phosphate. Reaction R01130. No gene is listed for this step.
Step 2: Xanthosine 5'-phosphate => GMP. Reaction R01230 or R01231. No gene is listed for this step.
Step 3: GMP <=> GDP. ATP + GMP <=> ADP + GDP (R00332, EC 2.7.4.8). Catalysed by guanylate kinase: gmk (CTRC971_00165).
Step 4: GDP <=> GTP. ATP + GDP <=> ADP + GTP (R00330, EC 2.7.4.6). Catalysed by nucleoside-diphosphate kinase: ndk.

Reaction sequence 7 (genes listed for only part of it)
Step 1: GMP => Guanosine. GMP + H2O <=> Guanosine + Orthophosphate (R01227, EC 3.1.3.5). Catalysed by 5'/3'-nucleotidase: surE.
Step 2: Guanosine <=> Guanine. Guanosine + Orthophosphate <=> Guanine + alpha-D-Ribose 1-phosphate (R02147, EC 2.4.2.1). Catalysed by purine-nucleoside/S-methyl-5'-thioadenosine phosphorylase / adenosine deaminase: CTRC971_00305.
Step 3: Guanine => Xanthine. Reaction R01676. No gene is listed for this step.
Step 4: Xanthine => Urate. Reaction R02103 or R02107. No gene is listed for this step.

Further reactions
* AMP => Adenine. AMP + H2O <=> Adenine + D-Ribose 5-phosphate (R00182, EC 3.2.2.4). Catalysed by AMP nucleosidase: CTRC971_03985.
* dGMP => Deoxyguanosine. dGMP + H2O <=> Deoxyguanosine + Orthophosphate (R01968, EC 3.1.3.5). Catalysed by 5'/3'-nucleotidase: surE.
* dGMP <=> dGDP. ATP + dGMP <=> ADP + dGDP (R02090, EC 2.7.4.8). Catalysed by guanylate kinase: gmk.
* UMP => Uridine. UMP + H2O <=> Uridine + Orthophosphate (R00963, EC 3.1.3.5). Catalysed by 5'/3'-nucleotidase: surE.
* CMP => Cytidine. CMP + H2O <=> Cytidine + Orthophosphate (R00511, EC 3.1.3.5). Catalysed by 5'/3'-nucleotidase: surE.
* CMP <=> CDP. ATP + CMP <=> ADP + CDP (R00512, EC 2.7.4.25). Catalysed by CMP/dCMP kinase: cmk (CTRC971_02370).
* dUMP => dUDP. ATP + dUMP <=> ADP + dUDP (R02098, EC 2.7.4.9). Catalysed by dTMP kinase: tmk.
* dUMP => Deoxyuridine. dUMP + H2O <=> Deoxyuridine + Orthophosphate (R02102, EC 3.1.3.5). Catalysed by 5'/3'-nucleotidase: surE.
* dCMP => Deoxycytidine. dCMP + H2O <=> Deoxycytidine + Orthophosphate (R01664, EC 3.1.3.5). Catalysed by 5'/3'-nucleotidase: surE.
* dCMP <=> dCDP. ATP + dCMP <=> ADP + dCDP (R01665, EC 2.7.4.25). Catalysed by CMP/dCMP kinase: cmk.
* dCTP => dUTP. dCTP + H2O <=> dUTP + Ammonia (R02325, EC 3.5.4.13). Catalysed by dCTP deaminase: dcd (CTRC971_00205).
* dTMP => Thymidine. dTMP + H2O <=> Thymidine + Orthophosphate (R01569, EC 3.1.3.5). Catalysed by 5'/3'-nucleotidase: surE.
* dTTP => dTMP. dTTP + H2O <=> dTMP + Diphosphate (R11323, EC 3.6.1.-). Catalysed by nucleoside triphosphate pyrophosphatase: CTRC971_01805.
* Adenosine <=> Adenine. Adenosine + Orthophosphate <=> Adenine + alpha-D-Ribose 1-phosphate (R01561, EC 2.4.2.1). Catalysed by purine-nucleoside/S-methyl-5'-thioadenosine phosphorylase / adenosine deaminase: CTRC971_00305.
* Xanthosine 5'-phosphate => Xanthosine. Xanthosine 5'-phosphate + H2O <=> Xanthosine + Orthophosphate (R02719, EC 3.1.3.5). Catalysed by 5'/3'-nucleotidase: surE.
* UTP => UMP. UTP + H2O <=> UMP + Diphosphate (R00662, EC 3.6.1.-). Catalysed by nucleoside triphosphate pyrophosphatase: CTRC971_01805.
* CTP => CMP. CTP + H2O <=> CMP + Diphosphate (R00515, EC 3.6.1.-). Catalysed by nucleoside triphosphate pyrophosphatase: CTRC971_01805.
* XTP => Xanthosine 5'-phosphate. XTP + H2O <=> Xanthosine 5'-phosphate + Diphosphate (R02720, EC 3.6.1.66). Catalysed by XTP/dITP diphosphohydrolase: CTRC971_03200.
* dIDP <=> dITP. ATP + dIDP <=> ADP + dITP (R03530, EC 2.7.4.6). Catalysed by nucleoside-diphosphate kinase: ndk.
* dITP => 2'-Deoxyinosine 5'-phosphate. dITP + H2O <=> 2'-Deoxyinosine 5'-phosphate + Diphosphate (R03531, EC 3.6.1.66). Catalysed by XTP/dITP diphosphohydrolase: CTRC971_03200.
* 2'-Deoxyinosine 5'-phosphate => Deoxyinosine. 2'-Deoxyinosine 5'-phosphate + H2O <=> Deoxyinosine + Orthophosphate (R12958, EC 3.1.3.5). Catalysed by 5'/3'-nucleotidase: surE.
* IDP <=> ITP. ATP + IDP <=> ADP + ITP (R00722, EC 2.7.4.6). Catalysed by nucleoside-diphosphate kinase: ndk.
* dAMP <=> dADP. ATP + dAMP <=> ADP + dADP (R01547, EC 2.7.4.3). Catalysed by adenylate kinase: adk.
* dAMP => Deoxyadenosine. dAMP + H2O <=> Deoxyadenosine + Orthophosphate (R02088, EC 3.1.3.5). Catalysed by 5'/3'-nucleotidase: surE.

The pathway described above: Nucleotide metabolism - Chlamydia trachomatis RC-J/971
KEGG pathway cttj01232
Class: Pathway map

Modules complete in this genome
* Pyrimidine ribonucleotide biosynthesis, UMP => UDP/UTP,CDP/CTP (M00052)
* Deoxyribonucleotide biosynthesis, ADP/GDP/CDP/UDP => dATP/dGTP/dCTP/dUTP (M00053)
